modelKMX_PH20 (edkerk/pcSecYeastSpecies): Reactions with no subsystem (part 28 of 106)
Organism: an organism or community that the file does not name
17129 reactions and 738 genes.

5869. KLMA 40436 OG M1 M9 cycle accumulation
   KLMA_40436_OG_M1_M9_misf => KLMA_40436_OG_M1_M9_misf2  (endoplasmic reticulum)

5870. KLMA 40436 OG M1 M8 GLNG Golgi N linked glycosylation I sec Och1p complex
   GDP-alpha-D-mannose[Golgi] + KLMA 40436 OG M1 M8[Golgi] => GDP[Golgi] + KLMA 40436 OG M1 M8 GNG G1[Golgi]  (Golgi)

5871. KLMA 40436 OG M1 M8 GLNG Golgi N linked glycosylation II sec MPOLI complex
   GDP-alpha-D-mannose[Golgi] + KLMA 40436 OG M1 M8 GNG G1[Golgi] => GDP[Golgi] + KLMA 40436 OG M1 M8 GNG G2[Golgi]  (Golgi)

5872. KLMA 40436 OG M1 M8 GLNG Golgi N linked glycosylation III sec MPoLII complex
   7.8 GDP-alpha-D-mannose[Golgi] + KLMA 40436 OG M1 M8 GNG G2[Golgi] => 7.8 GDP[Golgi] + KLMA 40436 OG M1 M8 GNG G3[Golgi]  (Golgi)

5873. KLMA 40436 OG M1 M8 GLNG Golgi N linked glycosylation II sec Mnn1p Mnn2p Mnn5p complex
   GDP-alpha-D-mannose[Golgi] + KLMA 40436 OG M1 M8 GNG G3[Golgi] => GDP[Golgi] + KLMA 40436 OG M1 M8 GNG G4[Golgi]  (Golgi)

5874. KLMA 40436 OG M1 M8 GNG G4 GLOG Golgi O linked manosylation I sec Kre2p ktr1p ktr3p complex
   3 GDP-alpha-D-mannose[Golgi] + KLMA 40436 OG M1 M8 GNG G4[Golgi] => 3 GDP[Golgi] + KLMA 40436 OG M1 M8 GNG G4 GOG G1[Golgi]  (Golgi)

5875. KLMA 40436 OG M1 M8 GNG G4 GLOG Golgi O linked manosylation II sec Mnn1p complex
   2 GDP-alpha-D-mannose[Golgi] + KLMA 40436 OG M1 M8 GNG G4 GOG G1[Golgi] => 2 GDP[Golgi] + KLMA 40436 OG M1 M8 GNG G4 GOG G2[Golgi]  (Golgi)

5876. KLMA_40436_OG_M1_M8_GNG_G4_GOG_G2 Mature
   KLMA 40436 OG M1 M8 GNG G4 GOG G2[Golgi] => KLMA 40436 OG M1 M8 GNG G4 GOG G2 mature[Golgi]  (Golgi)

5877. KLMA 40445 M9 ERAD2B
   KLMA_40445_M9_misf => KLMA_40445_M9_misf_G1  (endoplasmic reticulum)

5878. KLMA 40445 M9 GPImisfoldII
   KLMA_40445_M9_misf_G3 => KLMA_40445_M9_misf_G4  (endoplasmic reticulum)

5879. KLMA 40445 M9 sec Cue1p Ubc6p Ubc7p Hrd1p Hrd3p Der1p complex
   KLMA_40445_M9_misf_G4 => KLMA_40445_M9_misf_G5  (endoplasmic reticulum)

5880. KLMA 40445 M9 ERADM2 sec Cue1p Ubc6p Ubc7p Doa10p complex
   KLMA_40445_M9_misf_G4 => KLMA_40445_M9_misf_G5  (endoplasmic reticulum)

5881. KLMA_40445_degradation_misfolding_c
   KLMA 40445 misfolding => KLMA 40445 subunit  (cytoplasm)

5882. r_KLMA_40445_subunit_degradation
   1367 ATP + 1367 H2O + KLMA 40445 subunit => 1367 H+ + 1367 ADP + 1367 phosphate + 70 L-glycine + 98 L-serine + 60 L-glutamate + 26 L-glutamine + 42 L-aspartate + 91 L-alanine + 42 L-asparagine + 36 L-arginine + 60 L-threonine + 14 L-cysteine + 8 L-tryptophan + 26 L-methionine + 106 L-leucine + 96 L-valine + 66 L-isoleucine + 69 L-lysine + 40 L-proline + 25 L-histidine + 40 L-phenylalanine + 38 L-tyrosine  (cytoplasm)

5883. KLMA 40445 M9 cycle accumulation
   KLMA_40445_M9_misf => KLMA_40445_M9_misf2  (endoplasmic reticulum)

5884. KLMA 40445 M8 GLNG Golgi N linked glycosylation I sec Och1p complex
   6 GDP-alpha-D-mannose[Golgi] + KLMA 40445 M8[Golgi] => 6 GDP[Golgi] + KLMA 40445 M8 GNG G1[Golgi]  (Golgi)

5885. KLMA 40445 M8 GLNG Golgi N linked glycosylation II sec MPOLI complex
   6 GDP-alpha-D-mannose[Golgi] + KLMA 40445 M8 GNG G1[Golgi] => 6 GDP[Golgi] + KLMA 40445 M8 GNG G2[Golgi]  (Golgi)

5886. KLMA 40445 M8 GLNG Golgi N linked glycosylation III sec MPoLII complex
   46.8 GDP-alpha-D-mannose[Golgi] + KLMA 40445 M8 GNG G2[Golgi] => 46.8 GDP[Golgi] + KLMA 40445 M8 GNG G3[Golgi]  (Golgi)

5887. KLMA 40445 M8 GLNG Golgi N linked glycosylation II sec Mnn1p Mnn2p Mnn5p complex
   6 GDP-alpha-D-mannose[Golgi] + KLMA 40445 M8 GNG G3[Golgi] => 6 GDP[Golgi] + KLMA 40445 M8 GNG G4[Golgi]  (Golgi)

5888. KLMA_40445_M8_GNG_G4 Mature
   KLMA 40445 M8 GNG G4[Golgi] => KLMA 40445 M8 GNG G4 mature[Golgi]  (Golgi)

5889. KLMA_40459_ERAD2B
   KLMA_40459_misf => KLMA_40459_misf_G1  (endoplasmic reticulum)

5890. KLMA_40459_ER no real function3
   KLMA_40459_misf_G1 => KLMA_40459_misf_G2  (endoplasmic reticulum)

5891. KLMA_40459_ER no real function4
   KLMA_40459_misf_G2 => KLMA_40459_misf_G3  (endoplasmic reticulum)

5892. KLMA 40459 GPImisfoldII
   KLMA_40459_misf_G3 => KLMA_40459_misf_G4  (endoplasmic reticulum)

5893. KLMA 40459 sec Cue1p Ubc6p Ubc7p Hrd1p Hrd3p Der1p complex
   KLMA_40459_misf_G4 => KLMA_40459_misf_G5  (endoplasmic reticulum)

5894. KLMA_40459_ERADM2_sec_Cue1p_Ubc6p_Ubc7p_Doa10p_complex
   KLMA_40459_misf_G4 => KLMA_40459_misf_G5  (endoplasmic reticulum)

5895. KLMA 40459 ERAD sec Dsk2p Rad23p Uba1p complex
   KLMA 40459 misf G6 => KLMA 40459 misfolding  (cytoplasm)

5896. KLMA_40459_degradation_misfolding_c
   KLMA 40459 misfolding => KLMA 40459 subunit  (cytoplasm)

5897. r_KLMA_40459_subunit_degradation
   244 ATP + 244 H2O + KLMA 40459 subunit => 244 H+ + 244 ADP + 244 phosphate + 8 L-glycine + 12 L-serine + 14 L-glutamate + 7 L-glutamine + 7 L-aspartate + 8 L-alanine + 2 L-asparagine + 6 L-arginine + 16 L-threonine + L-cysteine + 2 L-tryptophan + 7 L-methionine + 34 L-leucine + 13 L-valine + 12 L-isoleucine + 17 L-lysine + 8 L-proline + 2 L-histidine + 7 L-phenylalanine + 6 L-tyrosine  (cytoplasm)

5898. KLMA_40459_cycle_accumulation
   KLMA_40459_misf => KLMA_40459_misf2  (endoplasmic reticulum)

5899. KLMA_40459 Mature
   KLMA_40459[Golgi] => KLMA 40459 mature[Golgi]  (Golgi)

5900. KLMA_40467_ERAD2B
   KLMA_40467_misf => KLMA_40467_misf_G1  (endoplasmic reticulum)

5901. KLMA_40467_ER no real function3
   KLMA_40467_misf_G1 => KLMA_40467_misf_G2  (endoplasmic reticulum)

5902. KLMA_40467_ER no real function4
   KLMA_40467_misf_G2 => KLMA_40467_misf_G3  (endoplasmic reticulum)

5903. KLMA 40467 GPImisfoldII
   KLMA_40467_misf_G3 => KLMA_40467_misf_G4  (endoplasmic reticulum)

5904. KLMA_40467_Survaliancecplx formation of misfoled protein_Yos9p_Hrd3p_Hrd1p_Usa1p_Der1p
   KLMA_40467_misf_G4 => KLMA_40467_misf_G5  (endoplasmic reticulum)

5905. KLMA 40467 ERAD sec Dsk2p Rad23p Uba1p complex
   KLMA 40467 misf G6 => KLMA 40467 misfolding  (cytoplasm)

5906. KLMA_40467_degradation_misfolding_c
   KLMA 40467 misfolding => KLMA 40467 subunit  (cytoplasm)

5907. r_KLMA_40467_subunit_degradation
   92 ATP + 92 H2O + KLMA 40467 subunit => 92 H+ + 92 ADP + 92 phosphate + 6 L-glycine + 4 L-serine + 3 L-glutamate + 2 L-glutamine + L-aspartate + 10 L-alanine + 2 L-asparagine + 4 L-arginine + 7 L-threonine + 3 L-tryptophan + 3 L-methionine + 3 L-leucine + 9 L-isoleucine + 5 L-lysine + L-proline + 2 L-histidine + 2 L-phenylalanine + 5 L-tyrosine  (cytoplasm)

5908. KLMA_40467_cycle_accumulation
   KLMA_40467_misf => KLMA_40467_misf2  (endoplasmic reticulum)

5909. KLMA_40467 Mature
   KLMA_40467[Golgi] => KLMA 40467 mature[Golgi]  (Golgi)

5910. KLMA_40468_ERAD2B
   KLMA_40468_misf => KLMA_40468_misf_G1  (endoplasmic reticulum)

5911. KLMA_40468_ER no real function3
   KLMA_40468_misf_G1 => KLMA_40468_misf_G2  (endoplasmic reticulum)

5912. KLMA_40468_ER no real function4
   KLMA_40468_misf_G2 => KLMA_40468_misf_G3  (endoplasmic reticulum)

5913. KLMA 40468 GPImisfoldII
   KLMA_40468_misf_G3 => KLMA_40468_misf_G4  (endoplasmic reticulum)

5914. KLMA_40468_Survaliancecplx formation of misfoled protein_Yos9p_Hrd3p_Hrd1p_Usa1p_Der1p
   KLMA_40468_misf_G4 => KLMA_40468_misf_G5  (endoplasmic reticulum)

5915. KLMA 40468 ERAD sec Dsk2p Rad23p Uba1p complex
   KLMA 40468 misf G6 => KLMA 40468 misfolding  (cytoplasm)

5916. KLMA_40468_degradation_misfolding_c
   KLMA 40468 misfolding => KLMA 40468 subunit  (cytoplasm)

5917. r_KLMA_40468_subunit_degradation
   66 ATP + 66 H2O + KLMA 40468 subunit => 66 H+ + 66 ADP + 66 phosphate + 4 L-glycine + 3 L-serine + L-glutamate + 2 L-glutamine + 4 L-alanine + 2 L-asparagine + L-arginine + L-cysteine + L-methionine + 2 L-leucine + 5 L-valine + 4 L-isoleucine + 4 L-lysine + 3 L-proline + 3 L-histidine + 9 L-phenylalanine + 3 L-tyrosine  (cytoplasm)

5918. KLMA_40468_cycle_accumulation
   KLMA_40468_misf => KLMA_40468_misf2  (endoplasmic reticulum)

5919. KLMA_40468 Mature
   KLMA_40468[Golgi] => KLMA 40468 mature[Golgi]  (Golgi)

5920. KLMA_40470 folding into m
   KLMA 40470 peptide => KLMA 40470 folding  (mitochondrion)

5921. KLMA_40470 Misfolding
   KLMA 40470 folding => KLMA 40470 misfolding  (mitochondrion)

5922. KLMA_40470 Misfolding
   KLMA 40470 misfolding => KLMA 40470 subunit  (mitochondrion)

5923. KLMA 40471 GPI G6 M9 ERAD2B
   KLMA_40471_GPI_G6_M9_misf => KLMA_40471_GPI_G6_M9_misf_G1  (endoplasmic reticulum)

5924. KLMA 40471 GPI G6 M9 sec Cue1p Ubc6p Ubc7p Hrd1p Hrd3p Der1p complex
   KLMA_40471_GPI_G6_M9_misf_G4 => KLMA_40471_GPI_G6_M9_misf_G5  (endoplasmic reticulum)

5925. KLMA 40471 GPI G6 M9 ERADM2 sec Cue1p Ubc6p Ubc7p Doa10p complex
   KLMA_40471_GPI_G6_M9_misf_G4 => KLMA_40471_GPI_G6_M9_misf_G5  (endoplasmic reticulum)

5926. KLMA_40471_degradation_misfolding_c
   KLMA 40471 misfolding => KLMA 40471 subunit  (cytoplasm)

5927. r_KLMA_40471_subunit_degradation
   317 ATP + 317 H2O + KLMA 40471 subunit => 317 H+ + 317 ADP + 317 phosphate + 19 L-glycine + 15 L-serine + 12 L-glutamate + 11 L-glutamine + 14 L-aspartate + 14 L-alanine + 8 L-asparagine + 10 L-arginine + 9 L-threonine + L-cysteine + 2 L-tryptophan + 4 L-methionine + 34 L-leucine + 15 L-valine + 14 L-isoleucine + 19 L-lysine + 13 L-proline + 5 L-histidine + 15 L-phenylalanine + 11 L-tyrosine  (cytoplasm)

5928. KLMA 40471 GPI G6 M9 cycle accumulation
   KLMA_40471_GPI_G6_M9_misf => KLMA_40471_GPI_G6_M9_misf2  (endoplasmic reticulum)

5929. KLMA 40471 GPI G6 M8 GLNG Golgi N linked glycosylation I sec Och1p complex
   GDP-alpha-D-mannose[Golgi] + KLMA 40471 GPI G6 M8[Golgi] => GDP[Golgi] + KLMA 40471 GPI G6 M8 GNG G1[Golgi]  (Golgi)

5930. KLMA 40471 GPI G6 M8 GLNG Golgi N linked glycosylation II sec MPOLI complex
   GDP-alpha-D-mannose[Golgi] + KLMA 40471 GPI G6 M8 GNG G1[Golgi] => GDP[Golgi] + KLMA 40471 GPI G6 M8 GNG G2[Golgi]  (Golgi)

5931. KLMA 40471 GPI G6 M8 GLNG Golgi N linked glycosylation III sec MPoLII complex
   7.8 GDP-alpha-D-mannose[Golgi] + KLMA 40471 GPI G6 M8 GNG G2[Golgi] => 7.8 GDP[Golgi] + KLMA 40471 GPI G6 M8 GNG G3[Golgi]  (Golgi)

5932. KLMA 40471 GPI G6 M8 GLNG Golgi N linked glycosylation II sec Mnn1p Mnn2p Mnn5p complex
   GDP-alpha-D-mannose[Golgi] + KLMA 40471 GPI G6 M8 GNG G3[Golgi] => GDP[Golgi] + KLMA 40471 GPI G6 M8 GNG G4[Golgi]  (Golgi)

5933. KLMA_40471_GPI_G6_M8_GNG_G4 Mature
   KLMA 40471 GPI G6 M8 GNG G4[Golgi] => KLMA 40471 GPI G6 M8 GNG G4 mature[Golgi]  (Golgi)

5934. KLMA_40471_GPI_G6_M8_GNG_G4_mature_GLER3_final demand
   KLMA_40471_mature => KLMA_40471_folding  (endoplasmic reticulum)

5935. KLMA 40486 OG M1 M9 ERAD2B
   KLMA_40486_OG_M1_M9_misf => KLMA_40486_OG_M1_M9_misf_G1  (endoplasmic reticulum)

5936. KLMA 40486 OG M1 M9 GPImisfoldII
   KLMA_40486_OG_M1_M9_misf_G3 => KLMA_40486_OG_M1_M9_misf_G4  (endoplasmic reticulum)

5937. KLMA 40486 OG M1 M9 sec Cue1p Ubc6p Ubc7p Hrd1p Hrd3p Der1p complex
   KLMA_40486_OG_M1_M9_misf_G4 => KLMA_40486_OG_M1_M9_misf_G5  (endoplasmic reticulum)

5938. KLMA 40486 OG M1 M9 ERADM2 sec Cue1p Ubc6p Ubc7p Doa10p complex
   KLMA_40486_OG_M1_M9_misf_G4 => KLMA_40486_OG_M1_M9_misf_G5  (endoplasmic reticulum)

5939. KLMA_40486_degradation_misfolding_c
   KLMA 40486 misfolding => KLMA 40486 subunit  (cytoplasm)

5940. r_KLMA_40486_subunit_degradation
   971 ATP + 971 H2O + KLMA 40486 subunit => 971 H+ + 971 ADP + 971 phosphate + 33 L-glycine + 43 L-serine + 41 L-glutamate + 24 L-glutamine + 39 L-aspartate + 58 L-alanine + 29 L-asparagine + 33 L-arginine + 45 L-threonine + 4 L-cysteine + 19 L-tryptophan + 16 L-methionine + 73 L-leucine + 58 L-valine + 42 L-isoleucine + 37 L-lysine + 35 L-proline + 21 L-histidine + 53 L-phenylalanine + 45 L-tyrosine  (cytoplasm)

5941. KLMA 40486 OG M1 M9 cycle accumulation
   KLMA_40486_OG_M1_M9_misf => KLMA_40486_OG_M1_M9_misf2  (endoplasmic reticulum)

5942. KLMA 40486 OG M1 M8 GLNG Golgi N linked glycosylation I sec Och1p complex
   GDP-alpha-D-mannose[Golgi] + KLMA 40486 OG M1 M8[Golgi] => GDP[Golgi] + KLMA 40486 OG M1 M8 GNG G1[Golgi]  (Golgi)

5943. KLMA 40486 OG M1 M8 GLNG Golgi N linked glycosylation II sec MPOLI complex
   GDP-alpha-D-mannose[Golgi] + KLMA 40486 OG M1 M8 GNG G1[Golgi] => GDP[Golgi] + KLMA 40486 OG M1 M8 GNG G2[Golgi]  (Golgi)

5944. KLMA 40486 OG M1 M8 GLNG Golgi N linked glycosylation III sec MPoLII complex
   7.8 GDP-alpha-D-mannose[Golgi] + KLMA 40486 OG M1 M8 GNG G2[Golgi] => 7.8 GDP[Golgi] + KLMA 40486 OG M1 M8 GNG G3[Golgi]  (Golgi)

5945. KLMA 40486 OG M1 M8 GLNG Golgi N linked glycosylation II sec Mnn1p Mnn2p Mnn5p complex
   GDP-alpha-D-mannose[Golgi] + KLMA 40486 OG M1 M8 GNG G3[Golgi] => GDP[Golgi] + KLMA 40486 OG M1 M8 GNG G4[Golgi]  (Golgi)

5946. KLMA 40486 OG M1 M8 GNG G4 GLOG Golgi O linked manosylation I sec Kre2p ktr1p ktr3p complex
   3 GDP-alpha-D-mannose[Golgi] + KLMA 40486 OG M1 M8 GNG G4[Golgi] => 3 GDP[Golgi] + KLMA 40486 OG M1 M8 GNG G4 GOG G1[Golgi]  (Golgi)

5947. KLMA 40486 OG M1 M8 GNG G4 GLOG Golgi O linked manosylation II sec Mnn1p complex
   2 GDP-alpha-D-mannose[Golgi] + KLMA 40486 OG M1 M8 GNG G4 GOG G1[Golgi] => 2 GDP[Golgi] + KLMA 40486 OG M1 M8 GNG G4 GOG G2[Golgi]  (Golgi)

5948. KLMA_40486_OG_M1_M8_GNG_G4_GOG_G2 Mature
   KLMA 40486 OG M1 M8 GNG G4 GOG G2[Golgi] => KLMA 40486 OG M1 M8 GNG G4 GOG G2 mature[Golgi]  (Golgi)

5949. KLMA_40488 folding into m
   KLMA 40488 peptide => KLMA 40488 folding  (mitochondrion)

5950. KLMA_40488 Misfolding
   KLMA 40488 folding => KLMA 40488 misfolding  (mitochondrion)

5951. KLMA_40488 Misfolding
   KLMA 40488 misfolding => KLMA 40488 subunit  (mitochondrion)

5952. KLMA 40491 OG M1 M9 ERAD2B
   KLMA_40491_OG_M1_M9_misf => KLMA_40491_OG_M1_M9_misf_G1  (endoplasmic reticulum)

5953. KLMA 40491 OG M1 M9 GPImisfoldII
   KLMA_40491_OG_M1_M9_misf_G3 => KLMA_40491_OG_M1_M9_misf_G4  (endoplasmic reticulum)

5954. KLMA_40491_OG_M1_M9_Survaliancecplx formation of misfoled protein_Yos9p_Hrd3p_Hrd1p_Usa1p_Der1p
   KLMA_40491_OG_M1_M9_misf_G4 => KLMA_40491_OG_M1_M9_misf_G5  (endoplasmic reticulum)

5955. KLMA_40491_degradation_misfolding_c
   KLMA 40491 misfolding => KLMA 40491 subunit  (cytoplasm)

5956. r_KLMA_40491_subunit_degradation
   440 ATP + 440 H2O + KLMA 40491 subunit => 440 H+ + 440 ADP + 440 phosphate + 19 L-glycine + 40 L-serine + 20 L-glutamate + 11 L-glutamine + 18 L-aspartate + 29 L-alanine + 16 L-asparagine + 7 L-arginine + 17 L-threonine + 2 L-tryptophan + 3 L-methionine + 32 L-leucine + 28 L-valine + 25 L-isoleucine + 25 L-lysine + 18 L-proline + 3 L-histidine + 15 L-phenylalanine + 12 L-tyrosine  (cytoplasm)

5957. KLMA 40491 OG M1 M9 cycle accumulation
   KLMA_40491_OG_M1_M9_misf => KLMA_40491_OG_M1_M9_misf2  (endoplasmic reticulum)

5958. KLMA 40491 OG M1 M8 GLNG Golgi N linked glycosylation I sec Och1p complex
   2 GDP-alpha-D-mannose[Golgi] + KLMA 40491 OG M1 M8[Golgi] => 2 GDP[Golgi] + KLMA 40491 OG M1 M8 GNG G1[Golgi]  (Golgi)

5959. KLMA 40491 OG M1 M8 GLNG Golgi N linked glycosylation II sec MPOLI complex
   2 GDP-alpha-D-mannose[Golgi] + KLMA 40491 OG M1 M8 GNG G1[Golgi] => 2 GDP[Golgi] + KLMA 40491 OG M1 M8 GNG G2[Golgi]  (Golgi)

5960. KLMA 40491 OG M1 M8 GLNG Golgi N linked glycosylation III sec MPoLII complex
   15.6 GDP-alpha-D-mannose[Golgi] + KLMA 40491 OG M1 M8 GNG G2[Golgi] => 15.6 GDP[Golgi] + KLMA 40491 OG M1 M8 GNG G3[Golgi]  (Golgi)

5961. KLMA 40491 OG M1 M8 GLNG Golgi N linked glycosylation II sec Mnn1p Mnn2p Mnn5p complex
   2 GDP-alpha-D-mannose[Golgi] + KLMA 40491 OG M1 M8 GNG G3[Golgi] => 2 GDP[Golgi] + KLMA 40491 OG M1 M8 GNG G4[Golgi]  (Golgi)

5962. KLMA 40491 OG M1 M8 GNG G4 GLOG Golgi O linked manosylation I sec Kre2p ktr1p ktr3p complex
   3 GDP-alpha-D-mannose[Golgi] + KLMA 40491 OG M1 M8 GNG G4[Golgi] => 3 GDP[Golgi] + KLMA 40491 OG M1 M8 GNG G4 GOG G1[Golgi]  (Golgi)

5963. KLMA 40491 OG M1 M8 GNG G4 GLOG Golgi O linked manosylation II sec Mnn1p complex
   2 GDP-alpha-D-mannose[Golgi] + KLMA 40491 OG M1 M8 GNG G4 GOG G1[Golgi] => 2 GDP[Golgi] + KLMA 40491 OG M1 M8 GNG G4 GOG G2[Golgi]  (Golgi)

5964. KLMA_40491_OG_M1_M8_GNG_G4_GOG_G2 Mature
   KLMA 40491 OG M1 M8 GNG G4 GOG G2[Golgi] => KLMA 40491 OG M1 M8 GNG G4 GOG G2 mature[Golgi]  (Golgi)

5965. KLMA_40509_DSB_PDI_II_PDI1_ERV2_Ero1p_complex Formation of folding complex with Kar2ATP and disulfide bond formation
   PDI-ox + KLMA_40509_Kar2ATPcplx => PDI + KLMA_40509_DSB  (endoplasmic reticulum)

5966. KLMA 40509 DSB OG M1 M9 GPImisfoldII
   KLMA_40509_DSB_OG_M1_M9_misf_G3 => KLMA_40509_DSB_OG_M1_M9_misf_G4  (endoplasmic reticulum)

5967. KLMA_40509_DSB_OG_M1_M9_Survaliancecplx formation of misfoled protein_Yos9p_Hrd3p_Hrd1p_Usa1p_Der1p
   KLMA_40509_DSB_OG_M1_M9_misf_G4 => KLMA_40509_DSB_OG_M1_M9_misf_G5  (endoplasmic reticulum)

5968. KLMA_40509_degradation_misfolding_c
   KLMA 40509 misfolding => KLMA 40509 subunit  (cytoplasm)

5969. r_KLMA_40509_subunit_degradation
   685 ATP + 685 H2O + KLMA 40509 subunit => 685 H+ + 685 ADP + 685 phosphate + 36 L-glycine + 47 L-serine + 37 L-glutamate + 14 L-glutamine + 35 L-aspartate + 22 L-alanine + 27 L-asparagine + 17 L-arginine + 37 L-threonine + 3 L-cysteine + 12 L-tryptophan + 16 L-methionine + 47 L-leucine + 28 L-valine + 26 L-isoleucine + 35 L-lysine + 19 L-proline + 12 L-histidine + 23 L-phenylalanine + 35 L-tyrosine  (cytoplasm)

5970. KLMA 40509 DSB OG M1 M8 GLNG Golgi N linked glycosylation I sec Och1p complex
   4 GDP-alpha-D-mannose[Golgi] + KLMA 40509 DSB OG M1 M8[Golgi] => 4 GDP[Golgi] + KLMA 40509 DSB OG M1 M8 GNG G1[Golgi]  (Golgi)

5971. KLMA 40509 DSB OG M1 M8 GLNG Golgi N linked glycosylation II sec MPOLI complex
   4 GDP-alpha-D-mannose[Golgi] + KLMA 40509 DSB OG M1 M8 GNG G1[Golgi] => 4 GDP[Golgi] + KLMA 40509 DSB OG M1 M8 GNG G2[Golgi]  (Golgi)

5972. KLMA 40509 DSB OG M1 M8 GLNG Golgi N linked glycosylation III sec MPoLII complex
   31.2 GDP-alpha-D-mannose[Golgi] + KLMA 40509 DSB OG M1 M8 GNG G2[Golgi] => 31.2 GDP[Golgi] + KLMA 40509 DSB OG M1 M8 GNG G3[Golgi]  (Golgi)

5973. KLMA 40509 DSB OG M1 M8 GLNG Golgi N linked glycosylation II sec Mnn1p Mnn2p Mnn5p complex
   4 GDP-alpha-D-mannose[Golgi] + KLMA 40509 DSB OG M1 M8 GNG G3[Golgi] => 4 GDP[Golgi] + KLMA 40509 DSB OG M1 M8 GNG G4[Golgi]  (Golgi)

5974. KLMA 40509 DSB OG M1 M8 GNG G4 GLOG Golgi O linked manosylation I sec Kre2p ktr1p ktr3p complex
   3 GDP-alpha-D-mannose[Golgi] + KLMA 40509 DSB OG M1 M8 GNG G4[Golgi] => 3 GDP[Golgi] + KLMA 40509 DSB OG M1 M8 GNG G4 GOG G1[Golgi]  (Golgi)

5975. KLMA 40509 DSB OG M1 M8 GNG G4 GLOG Golgi O linked manosylation II sec Mnn1p complex
   2 GDP-alpha-D-mannose[Golgi] + KLMA 40509 DSB OG M1 M8 GNG G4 GOG G1[Golgi] => 2 GDP[Golgi] + KLMA 40509 DSB OG M1 M8 GNG G4 GOG G2[Golgi]  (Golgi)

5976. KLMA_40509_DSB_OG_M1_M8_GNG_G4_GOG_G2 Mature
   KLMA 40509 DSB OG M1 M8 GNG G4 GOG G2[Golgi] => KLMA 40509 DSB OG M1 M8 GNG G4 GOG G2 mature[Golgi]  (Golgi)

5977. KLMA_40509_DSB_OG_M1_M8_GNG_G4_GOG_G2_mature_GLER3_final demand
   KLMA_40509_mature => KLMA_40509_folding  (endoplasmic reticulum)

5978. KLMA 40511 OG M1 ERAD2B
   KLMA_40511_OG_M1_misf => KLMA_40511_OG_M1_misf_G1  (endoplasmic reticulum)

5979. KLMA_40511_OG_M1_ER no real function3
   KLMA_40511_OG_M1_misf_G1 => KLMA_40511_OG_M1_misf_G2  (endoplasmic reticulum)

5980. KLMA_40511_OG_M1_ER no real function4
   KLMA_40511_OG_M1_misf_G2 => KLMA_40511_OG_M1_misf_G3  (endoplasmic reticulum)

5981. KLMA 40511 OG M1 GPImisfoldII
   KLMA_40511_OG_M1_misf_G3 => KLMA_40511_OG_M1_misf_G4  (endoplasmic reticulum)

5982. KLMA_40511_OG_M1_Survaliancecplx formation of misfoled protein_Yos9p_Hrd3p_Hrd1p_Usa1p_Der1p
   KLMA_40511_OG_M1_misf_G4 => KLMA_40511_OG_M1_misf_G5  (endoplasmic reticulum)

5983. KLMA_40511_degradation_misfolding_c
   KLMA 40511 misfolding => KLMA 40511 subunit  (cytoplasm)

5984. r_KLMA_40511_subunit_degradation
   48 ATP + 48 H2O + KLMA 40511 subunit => 48 H+ + 48 ADP + 48 phosphate + L-glycine + 3 L-serine + 3 L-glutamate + 2 L-aspartate + 5 L-alanine + 3 L-asparagine + 3 L-arginine + 2 L-methionine + 3 L-leucine + L-valine + 3 L-isoleucine + 3 L-lysine + 3 L-proline + 2 L-phenylalanine + L-tyrosine  (cytoplasm)

5985. KLMA 40511 OG M1 cycle accumulation
   KLMA_40511_OG_M1_misf => KLMA_40511_OG_M1_misf2  (endoplasmic reticulum)

5986. KLMA 40511 OG M1 GLOG Golgi O linked manosylation I sec Kre2p ktr1p ktr3p complex
   3 GDP-alpha-D-mannose[Golgi] + KLMA 40511 OG M1[Golgi] => 3 GDP[Golgi] + KLMA 40511 OG M1 GOG G1[Golgi]  (Golgi)

5987. KLMA 40511 OG M1 GLOG Golgi O linked manosylation II sec Mnn1p complex
   2 GDP-alpha-D-mannose[Golgi] + KLMA 40511 OG M1 GOG G1[Golgi] => 2 GDP[Golgi] + KLMA 40511 OG M1 GOG G2[Golgi]  (Golgi)

5988. KLMA_40511_OG_M1_GOG_G2 Mature
   KLMA 40511 OG M1 GOG G2[Golgi] => KLMA 40511 OG M1 GOG G2 mature[Golgi]  (Golgi)

5989. KLMA 40528 OG M1 M9 ERAD2B
   KLMA_40528_OG_M1_M9_misf => KLMA_40528_OG_M1_M9_misf_G1  (endoplasmic reticulum)

5990. KLMA 40528 OG M1 M9 GPImisfoldII
   KLMA_40528_OG_M1_M9_misf_G3 => KLMA_40528_OG_M1_M9_misf_G4  (endoplasmic reticulum)

5991. KLMA_40528_OG_M1_M9_Survaliancecplx formation of misfoled protein_Yos9p_Hrd3p_Hrd1p_Usa1p_Der1p
   KLMA_40528_OG_M1_M9_misf_G4 => KLMA_40528_OG_M1_M9_misf_G5  (endoplasmic reticulum)

5992. KLMA_40528_degradation_misfolding_c
   KLMA 40528 misfolding => KLMA 40528 subunit  (cytoplasm)

5993. r_KLMA_40528_subunit_degradation
   635 ATP + 635 H2O + KLMA 40528 subunit => 635 H+ + 635 ADP + 635 phosphate + 27 L-glycine + 34 L-serine + 31 L-glutamate + 12 L-glutamine + 30 L-aspartate + 29 L-alanine + 22 L-asparagine + 18 L-arginine + 27 L-threonine + 16 L-cysteine + 3 L-tryptophan + 16 L-methionine + 42 L-leucine + 37 L-valine + 28 L-isoleucine + 30 L-lysine + 21 L-proline + 18 L-histidine + 29 L-phenylalanine + 20 L-tyrosine  (cytoplasm)

5994. KLMA 40528 OG M1 M9 cycle accumulation
   KLMA_40528_OG_M1_M9_misf => KLMA_40528_OG_M1_M9_misf2  (endoplasmic reticulum)

5995. KLMA 40528 OG M1 M8 GLNG Golgi N linked glycosylation I sec Och1p complex
   GDP-alpha-D-mannose[Golgi] + KLMA 40528 OG M1 M8[Golgi] => GDP[Golgi] + KLMA 40528 OG M1 M8 GNG G1[Golgi]  (Golgi)

5996. KLMA 40528 OG M1 M8 GLNG Golgi N linked glycosylation II sec MPOLI complex
   GDP-alpha-D-mannose[Golgi] + KLMA 40528 OG M1 M8 GNG G1[Golgi] => GDP[Golgi] + KLMA 40528 OG M1 M8 GNG G2[Golgi]  (Golgi)

5997. KLMA 40528 OG M1 M8 GLNG Golgi N linked glycosylation III sec MPoLII complex
   7.8 GDP-alpha-D-mannose[Golgi] + KLMA 40528 OG M1 M8 GNG G2[Golgi] => 7.8 GDP[Golgi] + KLMA 40528 OG M1 M8 GNG G3[Golgi]  (Golgi)

5998. KLMA 40528 OG M1 M8 GLNG Golgi N linked glycosylation II sec Mnn1p Mnn2p Mnn5p complex
   GDP-alpha-D-mannose[Golgi] + KLMA 40528 OG M1 M8 GNG G3[Golgi] => GDP[Golgi] + KLMA 40528 OG M1 M8 GNG G4[Golgi]  (Golgi)

5999. KLMA 40528 OG M1 M8 GNG G4 GLOG Golgi O linked manosylation I sec Kre2p ktr1p ktr3p complex
   3 GDP-alpha-D-mannose[Golgi] + KLMA 40528 OG M1 M8 GNG G4[Golgi] => 3 GDP[Golgi] + KLMA 40528 OG M1 M8 GNG G4 GOG G1[Golgi]  (Golgi)

6000. KLMA 40528 OG M1 M8 GNG G4 GLOG Golgi O linked manosylation II sec Mnn1p complex
   2 GDP-alpha-D-mannose[Golgi] + KLMA 40528 OG M1 M8 GNG G4 GOG G1[Golgi] => 2 GDP[Golgi] + KLMA 40528 OG M1 M8 GNG G4 GOG G2[Golgi]  (Golgi)

6001. KLMA_40528_OG_M1_M8_GNG_G4_GOG_G2 Mature
   KLMA 40528 OG M1 M8 GNG G4 GOG G2[Golgi] => KLMA 40528 OG M1 M8 GNG G4 GOG G2 mature[Golgi]  (Golgi)

6002. KLMA_40537_ERAD2B
   KLMA_40537_misf => KLMA_40537_misf_G1  (endoplasmic reticulum)

6003. KLMA_40537_ER no real function3
   KLMA_40537_misf_G1 => KLMA_40537_misf_G2  (endoplasmic reticulum)

6004. KLMA_40537_ER no real function4
   KLMA_40537_misf_G2 => KLMA_40537_misf_G3  (endoplasmic reticulum)

6005. KLMA 40537 GPImisfoldII
   KLMA_40537_misf_G3 => KLMA_40537_misf_G4  (endoplasmic reticulum)

6006. KLMA_40537_Survaliancecplx formation of misfoled protein_Yos9p_Hrd3p_Hrd1p_Usa1p_Der1p
   KLMA_40537_misf_G4 => KLMA_40537_misf_G5  (endoplasmic reticulum)

6007. KLMA 40537 ERAD sec Dsk2p Rad23p Uba1p complex
   KLMA 40537 misf G6 => KLMA 40537 misfolding  (cytoplasm)

6008. KLMA_40537_degradation_misfolding_c
   KLMA 40537 misfolding => KLMA 40537 subunit  (cytoplasm)

6009. r_KLMA_40537_subunit_degradation
   418 ATP + 418 H2O + KLMA 40537 subunit => 418 H+ + 418 ADP + 418 phosphate + 14 L-glycine + 21 L-serine + 17 L-glutamate + 8 L-glutamine + 21 L-aspartate + 12 L-alanine + 16 L-asparagine + 13 L-arginine + 14 L-threonine + 3 L-cysteine + 7 L-tryptophan + 10 L-methionine + 40 L-leucine + 26 L-valine + 27 L-isoleucine + 26 L-lysine + 13 L-proline + 6 L-histidine + 13 L-phenylalanine + 16 L-tyrosine  (cytoplasm)

6010. KLMA_40537_cycle_accumulation
   KLMA_40537_misf => KLMA_40537_misf2  (endoplasmic reticulum)

6011. KLMA_40537 Mature
   KLMA_40537[Golgi] => KLMA 40537 mature[Golgi]  (Golgi)

6012. KLMA_40537_mature_GLER3_final demand
   KLMA_40537_mature => KLMA_40537_folding  (endoplasmic reticulum)

6013. KLMA 40539 GPI G6 M9 ERAD2B
   KLMA_40539_GPI_G6_M9_misf => KLMA_40539_GPI_G6_M9_misf_G1  (endoplasmic reticulum)

6014. KLMA 40539 GPI G6 M9 sec Cue1p Ubc6p Ubc7p Hrd1p Hrd3p Der1p complex
   KLMA_40539_GPI_G6_M9_misf_G4 => KLMA_40539_GPI_G6_M9_misf_G5  (endoplasmic reticulum)

6015. KLMA 40539 GPI G6 M9 ERADM2 sec Cue1p Ubc6p Ubc7p Doa10p complex
   KLMA_40539_GPI_G6_M9_misf_G4 => KLMA_40539_GPI_G6_M9_misf_G5  (endoplasmic reticulum)

6016. KLMA_40539_degradation_misfolding_c
   KLMA 40539 misfolding => KLMA 40539 subunit  (cytoplasm)

6017. r_KLMA_40539_subunit_degradation
   661 ATP + 661 H2O + KLMA 40539 subunit => 661 H+ + 661 ADP + 661 phosphate + 24 L-glycine + 37 L-serine + 28 L-glutamate + 13 L-glutamine + 28 L-aspartate + 28 L-alanine + 22 L-asparagine + 18 L-arginine + 33 L-threonine + 10 L-cysteine + 5 L-tryptophan + 11 L-methionine + 53 L-leucine + 33 L-valine + 36 L-isoleucine + 37 L-lysine + 23 L-proline + 10 L-histidine + 34 L-phenylalanine + 27 L-tyrosine  (cytoplasm)

6018. KLMA 40539 GPI G6 M9 cycle accumulation
   KLMA_40539_GPI_G6_M9_misf => KLMA_40539_GPI_G6_M9_misf2  (endoplasmic reticulum)

6019. KLMA 40539 GPI G6 M8 GLNG Golgi N linked glycosylation I sec Och1p complex
   2 GDP-alpha-D-mannose[Golgi] + KLMA 40539 GPI G6 M8[Golgi] => 2 GDP[Golgi] + KLMA 40539 GPI G6 M8 GNG G1[Golgi]  (Golgi)

6020. KLMA 40539 GPI G6 M8 GLNG Golgi N linked glycosylation II sec MPOLI complex
   2 GDP-alpha-D-mannose[Golgi] + KLMA 40539 GPI G6 M8 GNG G1[Golgi] => 2 GDP[Golgi] + KLMA 40539 GPI G6 M8 GNG G2[Golgi]  (Golgi)

6021. KLMA 40539 GPI G6 M8 GLNG Golgi N linked glycosylation III sec MPoLII complex
   15.6 GDP-alpha-D-mannose[Golgi] + KLMA 40539 GPI G6 M8 GNG G2[Golgi] => 15.6 GDP[Golgi] + KLMA 40539 GPI G6 M8 GNG G3[Golgi]  (Golgi)

6022. KLMA 40539 GPI G6 M8 GLNG Golgi N linked glycosylation II sec Mnn1p Mnn2p Mnn5p complex
   2 GDP-alpha-D-mannose[Golgi] + KLMA 40539 GPI G6 M8 GNG G3[Golgi] => 2 GDP[Golgi] + KLMA 40539 GPI G6 M8 GNG G4[Golgi]  (Golgi)

6023. KLMA_40539_GPI_G6_M8_GNG_G4 Mature
   KLMA 40539 GPI G6 M8 GNG G4[Golgi] => KLMA 40539 GPI G6 M8 GNG G4 mature[Golgi]  (Golgi)

6024. KLMA 40569 M9 ERAD2B
   KLMA_40569_M9_misf => KLMA_40569_M9_misf_G1  (endoplasmic reticulum)

6025. KLMA 40569 M9 GPImisfoldII
   KLMA_40569_M9_misf_G3 => KLMA_40569_M9_misf_G4  (endoplasmic reticulum)

6026. KLMA_40569_M9_Survaliancecplx formation of misfoled protein_Yos9p_Hrd3p_Hrd1p_Usa1p_Der1p
   KLMA_40569_M9_misf_G4 => KLMA_40569_M9_misf_G5  (endoplasmic reticulum)

6027. KLMA_40569_degradation_misfolding_c
   KLMA 40569 misfolding => KLMA 40569 subunit  (cytoplasm)

6028. r_KLMA_40569_subunit_degradation
   764 ATP + 764 H2O + KLMA 40569 subunit => 764 H+ + 764 ADP + 764 phosphate + 23 L-glycine + 56 L-serine + 23 L-glutamate + 20 L-glutamine + 32 L-aspartate + 25 L-alanine + 27 L-asparagine + 18 L-arginine + 38 L-threonine + 10 L-cysteine + 6 L-tryptophan + 8 L-methionine + 75 L-leucine + 34 L-valine + 44 L-isoleucine + 41 L-lysine + 25 L-proline + 14 L-histidine + 37 L-phenylalanine + 33 L-tyrosine  (cytoplasm)

6029. KLMA 40569 M9 cycle accumulation
   KLMA_40569_M9_misf => KLMA_40569_M9_misf2  (endoplasmic reticulum)

6030. KLMA 40569 M8 GLNG Golgi N linked glycosylation I sec Och1p complex
   3 GDP-alpha-D-mannose[Golgi] + KLMA 40569 M8[Golgi] => 3 GDP[Golgi] + KLMA 40569 M8 GNG G1[Golgi]  (Golgi)

6031. KLMA 40569 M8 GLNG Golgi N linked glycosylation II sec MPOLI complex
   3 GDP-alpha-D-mannose[Golgi] + KLMA 40569 M8 GNG G1[Golgi] => 3 GDP[Golgi] + KLMA 40569 M8 GNG G2[Golgi]  (Golgi)

6032. KLMA 40569 M8 GLNG Golgi N linked glycosylation III sec MPoLII complex
   23.4 GDP-alpha-D-mannose[Golgi] + KLMA 40569 M8 GNG G2[Golgi] => 23.4 GDP[Golgi] + KLMA 40569 M8 GNG G3[Golgi]  (Golgi)

6033. KLMA 40569 M8 GLNG Golgi N linked glycosylation II sec Mnn1p Mnn2p Mnn5p complex
   3 GDP-alpha-D-mannose[Golgi] + KLMA 40569 M8 GNG G3[Golgi] => 3 GDP[Golgi] + KLMA 40569 M8 GNG G4[Golgi]  (Golgi)

6034. KLMA_40569_M8_GNG_G4 Mature
   KLMA 40569 M8 GNG G4[Golgi] => KLMA 40569 M8 GNG G4 mature[Golgi]  (Golgi)

6035. KLMA_40573_ERAD2B
   KLMA_40573_misf => KLMA_40573_misf_G1  (endoplasmic reticulum)

6036. KLMA_40573_ER no real function3
   KLMA_40573_misf_G1 => KLMA_40573_misf_G2  (endoplasmic reticulum)

6037. KLMA_40573_ER no real function4
   KLMA_40573_misf_G2 => KLMA_40573_misf_G3  (endoplasmic reticulum)

6038. KLMA 40573 GPImisfoldII
   KLMA_40573_misf_G3 => KLMA_40573_misf_G4  (endoplasmic reticulum)

6039. KLMA 40573 sec Cue1p Ubc6p Ubc7p Hrd1p Hrd3p Der1p complex
   KLMA_40573_misf_G4 => KLMA_40573_misf_G5  (endoplasmic reticulum)

6040. KLMA_40573_ERADM2_sec_Cue1p_Ubc6p_Ubc7p_Doa10p_complex
   KLMA_40573_misf_G4 => KLMA_40573_misf_G5  (endoplasmic reticulum)

6041. KLMA 40573 ERAD sec Dsk2p Rad23p Uba1p complex
   KLMA 40573 misf G6 => KLMA 40573 misfolding  (cytoplasm)

6042. KLMA_40573_degradation_misfolding_c
   KLMA 40573 misfolding => KLMA 40573 subunit  (cytoplasm)

6043. r_KLMA_40573_subunit_degradation
   1102 ATP + 1102 H2O + KLMA 40573 subunit => 1102 H+ + 1102 ADP + 1102 phosphate + 40 L-glycine + 71 L-serine + 59 L-glutamate + 47 L-glutamine + 39 L-aspartate + 44 L-alanine + 45 L-asparagine + 50 L-arginine + 55 L-threonine + 13 L-cysteine + 8 L-tryptophan + 21 L-methionine + 96 L-leucine + 50 L-valine + 51 L-isoleucine + 37 L-lysine + 39 L-proline + 22 L-histidine + 35 L-phenylalanine + 27 L-tyrosine  (cytoplasm)

6044. KLMA_40573_cycle_accumulation
   KLMA_40573_misf => KLMA_40573_misf2  (endoplasmic reticulum)

6045. KLMA_40573 Mature
   KLMA_40573[Golgi] => KLMA 40573 mature[Golgi]  (Golgi)

6046. KLMA_40573_mature_GLER3_final demand
   KLMA_40573_mature => KLMA_40573_folding  (endoplasmic reticulum)

6047. KLMA 40583 M9 ERAD2B
   KLMA_40583_M9_misf => KLMA_40583_M9_misf_G1  (endoplasmic reticulum)

6048. KLMA 40583 M9 GPImisfoldII
   KLMA_40583_M9_misf_G3 => KLMA_40583_M9_misf_G4  (endoplasmic reticulum)

6049. KLMA_40583_M9_Survaliancecplx formation of misfoled protein_Yos9p_Hrd3p_Hrd1p_Usa1p_Der1p
   KLMA_40583_M9_misf_G4 => KLMA_40583_M9_misf_G5  (endoplasmic reticulum)

6050. KLMA_40583_degradation_misfolding_c
   KLMA 40583 misfolding => KLMA 40583 subunit  (cytoplasm)

6051. r_KLMA_40583_subunit_degradation
   708 ATP + 708 H2O + KLMA 40583 subunit => 708 H+ + 708 ADP + 708 phosphate + 41 L-glycine + 41 L-serine + 30 L-glutamate + 16 L-glutamine + 31 L-aspartate + 28 L-alanine + 30 L-asparagine + 15 L-arginine + 36 L-threonine + 9 L-cysteine + 3 L-tryptophan + 13 L-methionine + 54 L-leucine + 45 L-valine + 30 L-isoleucine + 47 L-lysine + 25 L-proline + 13 L-histidine + 16 L-phenylalanine + 23 L-tyrosine  (cytoplasm)

6052. KLMA 40583 M9 cycle accumulation
   KLMA_40583_M9_misf => KLMA_40583_M9_misf2  (endoplasmic reticulum)

6053. KLMA 40583 M8 GLNG Golgi N linked glycosylation I sec Och1p complex
   6 GDP-alpha-D-mannose[Golgi] + KLMA 40583 M8[Golgi] => 6 GDP[Golgi] + KLMA 40583 M8 GNG G1[Golgi]  (Golgi)

6054. KLMA 40583 M8 GLNG Golgi N linked glycosylation II sec MPOLI complex
   6 GDP-alpha-D-mannose[Golgi] + KLMA 40583 M8 GNG G1[Golgi] => 6 GDP[Golgi] + KLMA 40583 M8 GNG G2[Golgi]  (Golgi)

6055. KLMA 40583 M8 GLNG Golgi N linked glycosylation III sec MPoLII complex
   46.8 GDP-alpha-D-mannose[Golgi] + KLMA 40583 M8 GNG G2[Golgi] => 46.8 GDP[Golgi] + KLMA 40583 M8 GNG G3[Golgi]  (Golgi)

6056. KLMA 40583 M8 GLNG Golgi N linked glycosylation II sec Mnn1p Mnn2p Mnn5p complex
   6 GDP-alpha-D-mannose[Golgi] + KLMA 40583 M8 GNG G3[Golgi] => 6 GDP[Golgi] + KLMA 40583 M8 GNG G4[Golgi]  (Golgi)

6057. KLMA_40583_M8_GNG_G4 Mature
   KLMA 40583 M8 GNG G4[Golgi] => KLMA 40583 M8 GNG G4 mature[Golgi]  (Golgi)

6058. KLMA_40588 folding into n
   KLMA 40588 peptide => KLMA 40588 folding  (nucleus)

6059. KLMA_40588 Misfolding
   KLMA 40588 folding => KLMA 40588 misfolding  (nucleus)

6060. KLMA_40588 Misfolding
   KLMA 40588 misfolding => KLMA 40588 subunit  (nucleus)

6061. KLMA 40592 M9 ERAD2B
   KLMA_40592_M9_misf => KLMA_40592_M9_misf_G1  (endoplasmic reticulum)

6062. KLMA 40592 M9 GPImisfoldII
   KLMA_40592_M9_misf_G3 => KLMA_40592_M9_misf_G4  (endoplasmic reticulum)

6063. KLMA 40592 M9 sec Cue1p Ubc6p Ubc7p Hrd1p Hrd3p Der1p complex
   KLMA_40592_M9_misf_G4 => KLMA_40592_M9_misf_G5  (endoplasmic reticulum)

6064. KLMA 40592 M9 ERADM2 sec Cue1p Ubc6p Ubc7p Doa10p complex
   KLMA_40592_M9_misf_G4 => KLMA_40592_M9_misf_G5  (endoplasmic reticulum)

6065. KLMA_40592_degradation_misfolding_c
   KLMA 40592 misfolding => KLMA 40592 subunit  (cytoplasm)

6066. r_KLMA_40592_subunit_degradation
   405 ATP + 405 H2O + KLMA 40592 subunit => 405 H+ + 405 ADP + 405 phosphate + 19 L-glycine + 23 L-serine + 17 L-glutamate + 13 L-glutamine + 14 L-aspartate + 13 L-alanine + 10 L-asparagine + 6 L-arginine + 11 L-threonine + 4 L-cysteine + 2 L-tryptophan + 9 L-methionine + 24 L-leucine + 29 L-valine + 26 L-isoleucine + 22 L-lysine + 14 L-proline + 7 L-histidine + 34 L-phenylalanine + 16 L-tyrosine  (cytoplasm)

6067. KLMA 40592 M9 cycle accumulation
   KLMA_40592_M9_misf => KLMA_40592_M9_misf2  (endoplasmic reticulum)

6068. KLMA 40592 M8 GLNG Golgi N linked glycosylation I sec Och1p complex
   2 GDP-alpha-D-mannose[Golgi] + KLMA 40592 M8[Golgi] => 2 GDP[Golgi] + KLMA 40592 M8 GNG G1[Golgi]  (Golgi)

6069. KLMA 40592 M8 GLNG Golgi N linked glycosylation II sec MPOLI complex
   2 GDP-alpha-D-mannose[Golgi] + KLMA 40592 M8 GNG G1[Golgi] => 2 GDP[Golgi] + KLMA 40592 M8 GNG G2[Golgi]  (Golgi)

6070. KLMA 40592 M8 GLNG Golgi N linked glycosylation III sec MPoLII complex
   15.6 GDP-alpha-D-mannose[Golgi] + KLMA 40592 M8 GNG G2[Golgi] => 15.6 GDP[Golgi] + KLMA 40592 M8 GNG G3[Golgi]  (Golgi)

6071. KLMA 40592 M8 GLNG Golgi N linked glycosylation II sec Mnn1p Mnn2p Mnn5p complex
   2 GDP-alpha-D-mannose[Golgi] + KLMA 40592 M8 GNG G3[Golgi] => 2 GDP[Golgi] + KLMA 40592 M8 GNG G4[Golgi]  (Golgi)

6072. KLMA_40592_M8_GNG_G4 Mature
   KLMA 40592 M8 GNG G4[Golgi] => KLMA 40592 M8 GNG G4 mature[Golgi]  (Golgi)

6073. KLMA_40624 folding into m
   KLMA 40624 peptide => KLMA 40624 folding  (mitochondrion)

6074. KLMA_40624 Misfolding
   KLMA 40624 folding => KLMA 40624 misfolding  (mitochondrion)

6075. KLMA_40624 Misfolding
   KLMA 40624 misfolding => KLMA 40624 subunit  (mitochondrion)

6076. KLMA 40627 M9 ERAD2B
   KLMA_40627_M9_misf => KLMA_40627_M9_misf_G1  (endoplasmic reticulum)

6077. KLMA 40627 M9 GPImisfoldII
   KLMA_40627_M9_misf_G3 => KLMA_40627_M9_misf_G4  (endoplasmic reticulum)

6078. KLMA_40627_M9_Survaliancecplx formation of misfoled protein_Yos9p_Hrd3p_Hrd1p_Usa1p_Der1p
   KLMA_40627_M9_misf_G4 => KLMA_40627_M9_misf_G5  (endoplasmic reticulum)

6079. KLMA_40627_degradation_misfolding_c
   KLMA 40627 misfolding => KLMA 40627 subunit  (cytoplasm)

6080. r_KLMA_40627_subunit_degradation
   781 ATP + 781 H2O + KLMA 40627 subunit => 781 H+ + 781 ADP + 781 phosphate + 33 L-glycine + 59 L-serine + 18 L-glutamate + 14 L-glutamine + 20 L-aspartate + 50 L-alanine + 19 L-asparagine + 22 L-arginine + 36 L-threonine + 11 L-cysteine + 14 L-tryptophan + 16 L-methionine + 66 L-leucine + 51 L-valine + 44 L-isoleucine + 26 L-lysine + 22 L-proline + 8 L-histidine + 44 L-phenylalanine + 29 L-tyrosine  (cytoplasm)

6081. KLMA 40627 M9 cycle accumulation
   KLMA_40627_M9_misf => KLMA_40627_M9_misf2  (endoplasmic reticulum)

6082. KLMA 40627 M8 GLNG Golgi N linked glycosylation I sec Och1p complex
   3 GDP-alpha-D-mannose[Golgi] + KLMA 40627 M8[Golgi] => 3 GDP[Golgi] + KLMA 40627 M8 GNG G1[Golgi]  (Golgi)

6083. KLMA 40627 M8 GLNG Golgi N linked glycosylation II sec MPOLI complex
   3 GDP-alpha-D-mannose[Golgi] + KLMA 40627 M8 GNG G1[Golgi] => 3 GDP[Golgi] + KLMA 40627 M8 GNG G2[Golgi]  (Golgi)

6084. KLMA 40627 M8 GLNG Golgi N linked glycosylation III sec MPoLII complex
   23.4 GDP-alpha-D-mannose[Golgi] + KLMA 40627 M8 GNG G2[Golgi] => 23.4 GDP[Golgi] + KLMA 40627 M8 GNG G3[Golgi]  (Golgi)

6085. KLMA 40627 M8 GLNG Golgi N linked glycosylation II sec Mnn1p Mnn2p Mnn5p complex
   3 GDP-alpha-D-mannose[Golgi] + KLMA 40627 M8 GNG G3[Golgi] => 3 GDP[Golgi] + KLMA 40627 M8 GNG G4[Golgi]  (Golgi)

6086. KLMA_40627_M8_GNG_G4 Mature
   KLMA 40627 M8 GNG G4[Golgi] => KLMA 40627 M8 GNG G4 mature[Golgi]  (Golgi)

6087. KLMA 50001 M9 ERAD2B
   KLMA_50001_M9_misf => KLMA_50001_M9_misf_G1  (endoplasmic reticulum)

6088. KLMA 50001 M9 GPImisfoldII
   KLMA_50001_M9_misf_G3 => KLMA_50001_M9_misf_G4  (endoplasmic reticulum)

6089. KLMA_50001_M9_Survaliancecplx formation of misfoled protein_Yos9p_Hrd3p_Hrd1p_Usa1p_Der1p
   KLMA_50001_M9_misf_G4 => KLMA_50001_M9_misf_G5  (endoplasmic reticulum)

6090. KLMA_50001_degradation_misfolding_c
   KLMA 50001 misfolding => KLMA 50001 subunit  (cytoplasm)

6091. r_KLMA_50001_subunit_degradation
   709 ATP + 709 H2O + KLMA 50001 subunit => 709 H+ + 709 ADP + 709 phosphate + 48 L-glycine + 44 L-serine + 20 L-glutamate + 16 L-glutamine + 13 L-aspartate + 54 L-alanine + 18 L-asparagine + 13 L-arginine + 25 L-threonine + 10 L-cysteine + 4 L-tryptophan + 21 L-methionine + 57 L-leucine + 55 L-valine + 41 L-isoleucine + 27 L-lysine + 15 L-proline + 7 L-histidine + 38 L-phenylalanine + 21 L-tyrosine  (cytoplasm)

6092. KLMA 50001 M9 cycle accumulation
   KLMA_50001_M9_misf => KLMA_50001_M9_misf2  (endoplasmic reticulum)

6093. KLMA 50001 M8 GLNG Golgi N linked glycosylation I sec Och1p complex
   3 GDP-alpha-D-mannose[Golgi] + KLMA 50001 M8[Golgi] => 3 GDP[Golgi] + KLMA 50001 M8 GNG G1[Golgi]  (Golgi)